SRR9220364.asm1 (Gibbons-Lab/2021_microbiome_course_data): Xenobiotic tolerance
Organism: an organism or community that the file does not name
10 reactions and 1 gene.
The model file names no subsystems; reactions are grouped by the subsystem or pathway that their identifiers have in BiGG, VMH, KEGG or MetaCyc, so a group may be only a fragment of its pathway.

reaction | equation | compartment | EC | gene rule | PMID
TNTR1: TNT nitroreductase 4 Hydroxylamino 2 6 dinitrotoluene | H+ + 2 NADPH + 2 4 6 Trinitrotoluene -> 4 Hydroxylamino 2 6 dinitrotoluene + H2O + 2 NADP+ | cytosol | - | k141_15_5 | -
TNTHAC1: 2 4 6 dinitrotoluene meisenheimer dihydrideTNT derived hydroxylamines condensation | 4 Hydroxylamino 2 6 dinitrotoluene + 2 4 6 trinitrotoluene Meisenheimer dihydride complex -> N N bis 3 5 dinitrotolyl amine + H2O + Nitrite | cytosol | - | none (spontaneous) | -
DNTAep: N N bis 3 5 dinitrotolyl  amine extrusion pump | N N bis 3 5 dinitrotolyl amine [cytosol] + H+ [periplasm] -> N N bis 3 5 dinitrotolyl amine [extracellular space] + H+ [cytosol] | several | - | - | -
TNTR1x: TNT nitroreductase 4 Hydroxylamino 2 6 dinitrotoluene | H+ + 2 NADH + 2 4 6 Trinitrotoluene -> 4 Hydroxylamino 2 6 dinitrotoluene + H2O + 2 NAD+ | cytosol | - | k141_15_5 | -
TNTR2: TNT nitroreductase 2 Hydroxylamino 4 6 dinitrotoluene | H+ + 2 NADPH + 2 4 6 Trinitrotoluene -> 2 Hydroxylamino 4 6 dinitrotoluene + H2O + 2 NADP+ | cytosol | - | k141_15_5 | -
TNTHAC2: 2 4 6 dinitrotoluene meisenheimer dihydrideTNT derived hydroxylamines condensation | 2 Hydroxylamino 4 6 dinitrotoluene + 2 4 6 trinitrotoluene Meisenheimer dihydride complex -> N 2 methyl 3 5 dinitrophenyl 4 methyl 3 5 dinitroaniline + H2O + Nitrite | cytosol | - | none (spontaneous) | -
MDNTHAep: N  2 methyl 3 5 dinitrophenyl  4 methyl 3 5 dinitroaniline extrusion pump | N 2 methyl 3 5 dinitrophenyl 4 methyl 3 5 dinitroaniline [cytosol] + H+ [periplasm] -> N 2 methyl 3 5 dinitrophenyl 4 methyl 3 5 dinitroaniline [extracellular space] + H+ [cytosol] | several | - | - | -
TNTR2x: TNT nitroreductase 2 Hydroxylamino 4 6 dinitrotoluene | H+ + 2 NADH + 2 4 6 Trinitrotoluene -> 2 Hydroxylamino 4 6 dinitrotoluene + H2O + 2 NAD+ | cytosol | - | k141_15_5 | -
TNTR3: TNT nitroreductase Meisenheimer monohydride complex forming | H+ + NADPH + 2 2 4 6 Trinitrotoluene -> NADP+ + 2 2 4 6 Trinitrotoluene Meisenheimer monohydride complex | cytosol | - | k141_15_5 | -
TNTR4: TNT nitroreductase Meisenheimer dihydride complex forming | H+ + NADPH + 2 2 4 6 Trinitrotoluene Meisenheimer monohydride complex -> NADP+ + 2 2 4 6 trinitrotoluene Meisenheimer dihydride complex | cytosol | - | k141_15_5 | -